Transport reactions in Homo sapiens (part 16 of 21)
Subsystem of blankName (saracardoso/Metabolic_Models), a genome-scale metabolic model of Homo sapiens. It holds 4034 reactions and 586 genes.

3025. Transport of LysGlnPhe, Extracellular
   H+ [extracellular] + Lysyl-Glutaminyl-Phenylalanine [extracellular] -> H+ [cytosol] + Lysyl-Glutaminyl-Phenylalanine [cytosol]
   Genes: SLC15A1 or SLC15A2 Closed in the default model.

3026. Transport of LysGluGlu, Extracellular
   H+ [extracellular] + Lysyl-Glutamyl-Glutamate [extracellular] -> H+ [cytosol] + Lysyl-Glutamyl-Glutamate [cytosol]
   Genes: SLC15A1 or SLC15A2 Closed in the default model.

3027. Transport of LysLysLys, Extracellular
   H+ [extracellular] + Lysyl-Lysyl-Lysine [extracellular] -> H+ [cytosol] + Lysyl-Lysyl-Lysine [cytosol]
   Genes: SLC15A1 or SLC15A2 Closed in the default model.

3028. Transport of LysPheIle, Extracellular
   H+ [extracellular] + Lysyl-Phenylalanyl-Isoleucine [extracellular] -> H+ [cytosol] + Lysyl-Phenylalanyl-Isoleucine [cytosol]
   Genes: SLC15A1 or SLC15A2 Closed in the default model.

3029. Transport of LysTrpArg, Extracellular
   H+ [extracellular] + Lysyl-Tryptophanyl-Arginine [extracellular] -> H+ [cytosol] + Lysyl-Tryptophanyl-Arginine [cytosol]
   Genes: SLC15A1 or SLC15A2 Closed in the default model.

3030. Transport of LystyrIle, Extracellular
   H+ [extracellular] + Lysyl-Tyrosyl-Isoleucine [extracellular] -> H+ [cytosol] + Lysyl-Tyrosyl-Isoleucine [cytosol]
   Genes: SLC15A1 or SLC15A2 Closed in the default model.

3031. Transport of LysValPhe, Extracellular
   H+ [extracellular] + Lysyl-Valyl-Phenylalanine [extracellular] -> H+ [cytosol] + Lysyl-Valyl-Phenylalanine [cytosol]
   Genes: SLC15A1 or SLC15A2 Closed in the default model.

3032. Transport of LysValTrp, Extracellular
   H+ [extracellular] + Lysyl-Valyl-Tryptophan [extracellular] -> H+ [cytosol] + Lysyl-Valyl-Tryptophan [cytosol]
   Genes: SLC15A1 or SLC15A2 Closed in the default model.

3033. Transport of MetArgLeu, Extracellular
   H+ [extracellular] + Methionyl-Arginyl-Leucine [extracellular] -> H+ [cytosol] + Methionyl-Arginyl-Leucine [cytosol]
   Genes: SLC15A1 or SLC15A2 Closed in the default model.

3034. Transport of MetAsntyr, Extracellular
   H+ [extracellular] + Methionyl-Asparaginyl-Tyrosine [extracellular] -> H+ [cytosol] + Methionyl-Asparaginyl-Tyrosine [cytosol]
   Genes: SLC15A1 or SLC15A2 Closed in the default model.

3035. Transport of MetGlntyr, Extracellular
   H+ [extracellular] + Methionyl-Glutaminyl-Tyrosine [extracellular] -> H+ [cytosol] + Methionyl-Glutaminyl-Tyrosine [cytosol]
   Genes: SLC15A1 or SLC15A2 Closed in the default model.

3036. Transport of MetGlyArg, Extracellular
   H+ [extracellular] + Methionyl-Glycyl-Arginine [extracellular] -> H+ [cytosol] + Methionyl-Glycyl-Arginine [cytosol]
   Genes: SLC15A1 or SLC15A2 Closed in the default model.

3037. Transport of MetHisLys, Extracellular
   H+ [extracellular] + Methionyl-Histidyl-Lysine [extracellular] -> H+ [cytosol] + Methionyl-Histidyl-Lysine [cytosol]
   Genes: SLC15A1 or SLC15A2 Closed in the default model.

3038. Transport of MetMetIle, Extracellular
   H+ [extracellular] + Methionyl-Methionyl-Isoleucine [extracellular] -> H+ [cytosol] + Methionyl-Methionyl-Isoleucine [cytosol]
   Genes: SLC15A1 or SLC15A2 Closed in the default model.

3039. Transport of MetPheArg, Extracellular
   H+ [extracellular] + Methionyl-Phenylalanyl-Arginine [extracellular] -> H+ [cytosol] + Methionyl-Phenylalanyl-Arginine [cytosol]
   Genes: SLC15A1 or SLC15A2 Closed in the default model.

3040. Transport of MetTrpPhe, Extracellular
   H+ [extracellular] + Methionyl-Tryptophanyl-Phenylalanine [extracellular] -> H+ [cytosol] + Methionyl-Tryptophanyl-Phenylalanine [cytosol]
   Genes: SLC15A1 or SLC15A2 Closed in the default model.

3041. Transport of PheAsnMet, Extracellular
   H+ [extracellular] + Phenylalanyl-Asparaginyl-Methionine [extracellular] -> H+ [cytosol] + Phenylalanyl-Asparaginyl-Methionine [cytosol]
   Genes: SLC15A1 or SLC15A2 Closed in the default model.

3042. Transport of PheAsp, Extracellular
   H+ [extracellular] + Phenylalanyl-Aspartate [extracellular] -> H+ [cytosol] + Phenylalanyl-Aspartate [cytosol]
   Genes: SLC15A1 or SLC15A2 Closed in the default model.

3043. Transport of PheGlnPhe, Extracellular
   H+ [extracellular] + Phenylalanyl-Glutaminyl-Phenylalanine [extracellular] -> H+ [cytosol] + Phenylalanyl-Glutaminyl-Phenylalanine [cytosol]
   Genes: SLC15A1 or SLC15A2 Closed in the default model.

3044. Transport of PheLeu, Extracellular
   H+ [extracellular] + Phenylalanyl-Leucine [extracellular] -> H+ [cytosol] + Phenylalanyl-Leucine [cytosol]
   Genes: SLC15A1 or SLC15A2 Closed in the default model.

3045. Transport of PheLeuAsp, Extracellular
   H+ [extracellular] + Phenylalanyl-Leucyl-Aspartate [extracellular] -> H+ [cytosol] + Phenylalanyl-Leucyl-Aspartate [cytosol]
   Genes: SLC15A1 or SLC15A2 Closed in the default model.

3046. Transport of PheLeuHis, Extracellular
   H+ [extracellular] + Phenylalanyl-Leucyl-Histidine [extracellular] -> H+ [cytosol] + Phenylalanyl-Leucyl-Histidine [cytosol]
   Genes: SLC15A1 or SLC15A2 Closed in the default model.

3047. Transport of PheLysAla, Extracellular
   H+ [extracellular] + Phenylalanyl-Lysyl-Alanine [extracellular] -> H+ [cytosol] + Phenylalanyl-Lysyl-Alanine [cytosol]
   Genes: SLC15A1 or SLC15A2 Closed in the default model.

3048. Transport of PheLysPro, Extracellular
   H+ [extracellular] + Phenylalanyl-Lysyl-Proline [extracellular] -> H+ [cytosol] + Phenylalanyl-Lysyl-Proline [cytosol]
   Genes: SLC15A1 or SLC15A2 Closed in the default model.

3049. Transport of PhePhe, Extracellular
   H+ [extracellular] + Phenylalanyl-Phenylalanine [extracellular] -> H+ [cytosol] + Phenylalanyl-Phenylalanine [cytosol]
   Genes: SLC15A1 or SLC15A2 Closed in the default model.

3050. Transport of PhePheAsn, Extracellular
   H+ [extracellular] + Phenylalanyl-Phenylalaninyl-Asparagine [extracellular] -> H+ [cytosol] + Phenylalanyl-Phenylalaninyl-Asparagine [cytosol]
   Genes: SLC15A1 or SLC15A2 Closed in the default model.

3051. Transport of PhePheThr, Extracellular
   H+ [extracellular] + Phenylalanyl-Phenylalaninyl-Threonine [extracellular] -> H+ [cytosol] + Phenylalanyl-Phenylalaninyl-Threonine [cytosol]
   Genes: SLC15A1 or SLC15A2 Closed in the default model.

3052. Transport of PheProArg, Extracellular
   H+ [extracellular] + Phenylalanyl-Prolyl-Arginine [extracellular] -> H+ [cytosol] + Phenylalanyl-Prolyl-Arginine [cytosol]
   Genes: SLC15A1 or SLC15A2 Closed in the default model.

3053. Transport of PheSerTrp, Extracellular
   H+ [extracellular] + Phenylalanyl-Seryl-Tryptophan [extracellular] -> H+ [cytosol] + Phenylalanyl-Seryl-Tryptophan [cytosol]
   Genes: SLC15A1 or SLC15A2 Closed in the default model.

3054. Transport of PheThrLys, Extracellular
   H+ [extracellular] + Phenylalanyl-Threonyl-Lysine [extracellular] -> H+ [cytosol] + Phenylalanyl-Threonyl-Lysine [cytosol]
   Genes: SLC15A1 or SLC15A2 Closed in the default model.

3055. Transport of PheTrpLeu, Extracellular
   H+ [extracellular] + Phenylalanyl-Tryptophanyl-Leucine [extracellular] -> H+ [cytosol] + Phenylalanyl-Tryptophanyl-Leucine [cytosol]
   Genes: SLC15A1 or SLC15A2 Closed in the default model.

3056. Transport of Phetyr, Extracellular
   H+ [extracellular] + Phenylalanyl-Tyrosine [extracellular] -> H+ [cytosol] + Phenylalanyl-Tyrosine [cytosol]
   Genes: SLC15A1 or SLC15A2 Closed in the default model.

3057. Transport of PhetyrGln, Extracellular
   H+ [extracellular] + Phenylalanyl-Tyrosinyl-Glutamine [extracellular] -> H+ [cytosol] + Phenylalanyl-Tyrosinyl-Glutamine [cytosol]
   Genes: SLC15A1 or SLC15A2 Closed in the default model.

3058. Transport of PhetyrLys, Extracellular
   H+ [extracellular] + Phenylalanyl-Tyrosinyl-Lysine [extracellular] -> H+ [cytosol] + Phenylalanyl-Tyrosinyl-Lysine [cytosol]
   Genes: SLC15A1 or SLC15A2 Closed in the default model.

3059. Transport of ProArgAsp, Extracellular
   H+ [extracellular] + Prolyl-Arginyl-Aspartate [extracellular] -> H+ [cytosol] + Prolyl-Arginyl-Aspartate [cytosol]
   Genes: SLC15A1 or SLC15A2 Closed in the default model.

3060. Transport of ProArgCys, Extracellular
   H+ [extracellular] + Prolyl-Arginyl-Cysteine [extracellular] -> H+ [cytosol] + Prolyl-Arginyl-Cysteine [cytosol]
   Genes: SLC15A1 or SLC15A2 Closed in the default model.

3061. Transport of ProAsnCys, Extracellular
   H+ [extracellular] + Prolyl-Asparaginyl-Cysteine [extracellular] -> H+ [cytosol] + Prolyl-Asparaginyl-Cysteine [cytosol]
   Genes: SLC15A1 or SLC15A2 Closed in the default model.

3062. Transport of ProCys, Extracellular
   H+ [extracellular] + Prolyl-Cysteine [extracellular] -> H+ [cytosol] + Prolyl-Cysteine [cytosol]
   Genes: SLC15A1 or SLC15A2 Closed in the default model.

3063. Transport of ProGlnPro, Extracellular
   H+ [extracellular] + Prolyl-Glutaminyl-Proline [extracellular] -> H+ [cytosol] + Prolyl-Glutaminyl-Proline [cytosol]
   Genes: SLC15A1 or SLC15A2 Closed in the default model.

3064. Transport of ProGluLys, Extracellular
   H+ [extracellular] + Prolyl-Glutamatsyl-Lysine [extracellular] -> H+ [cytosol] + Prolyl-Glutamatsyl-Lysine [cytosol]
   Genes: SLC15A1 or SLC15A2 Closed in the default model.

3065. Transport of ProHis, Extracellular
   H+ [extracellular] + Prolyl-Histidine [extracellular] -> H+ [cytosol] + Prolyl-Histidine [cytosol]
   Genes: SLC15A1 or SLC15A2 Closed in the default model.

3066. Transport of ProHistyr, Extracellular
   H+ [extracellular] + Prolyl-Histidyl-Tyrosine [extracellular] -> H+ [cytosol] + Prolyl-Histidyl-Tyrosine [cytosol]
   Genes: SLC15A1 or SLC15A2 Closed in the default model.

3067. Transport of ProLeuArg, Extracellular
   H+ [extracellular] + Prolyl-Leucyl-Arginine [extracellular] -> H+ [cytosol] + Prolyl-Leucyl-Arginine [cytosol]
   Genes: SLC15A1 or SLC15A2 Closed in the default model.

3068. Transport of ProLysPro, Extracellular
   H+ [extracellular] + Prolyl-Lysyl-Proline [extracellular] -> H+ [cytosol] + Prolyl-Lysyl-Proline [cytosol]
   Genes: SLC15A1 or SLC15A2 Closed in the default model.

3069. Transport of ProPhe, Extracellular
   H+ [extracellular] + Prolyl-Phenylalanine [extracellular] -> H+ [cytosol] + Prolyl-Phenylalanine [cytosol]
   Genes: SLC15A1 or SLC15A2 Closed in the default model.

3070. Transport of ProProArg, Extracellular
   H+ [extracellular] + Prolyl-Prolyl-Arginine [extracellular] -> H+ [cytosol] + Prolyl-Prolyl-Arginine [cytosol]
   Genes: SLC15A1 or SLC15A2 Closed in the default model.

3071. Transport of ProProPro, Extracellular
   H+ [extracellular] + Prolyl-Prolyl-Proline [extracellular] -> H+ [cytosol] + Prolyl-Prolyl-Proline [cytosol]
   Genes: SLC15A1 or SLC15A2 Closed in the default model.

3072. Transport of ProTrpLys, Extracellular
   H+ [extracellular] + Prolyl-Tryptophanyl-Lysine [extracellular] -> H+ [cytosol] + Prolyl-Tryptophanyl-Lysine [cytosol]
   Genes: SLC15A1 or SLC15A2 Closed in the default model.

3073. Transport of ProTrpThr, Extracellular
   H+ [extracellular] + Prolyl-Tryptophanyl-Threonine [extracellular] -> H+ [cytosol] + Prolyl-Tryptophanyl-Threonine [cytosol]
   Genes: SLC15A1 or SLC15A2 Closed in the default model.

3074. Transport of ProValGln, Extracellular
   H+ [extracellular] + Prolyl-Valyl-Glutamine [extracellular] -> H+ [cytosol] + Prolyl-Valyl-Glutamine [cytosol]
   Genes: SLC15A1 or SLC15A2 Closed in the default model.

3075. Transport of SerArgAla, Extracellular
   H+ [extracellular] + Seryl-Arginyl-Alanine [extracellular] -> H+ [cytosol] + Seryl-Arginyl-Alanine [cytosol]
   Genes: SLC15A1 or SLC15A2 Closed in the default model.

3076. Transport of SerArgTrp, Extracellular
   H+ [extracellular] + Seryl-Arginyl-Tryptophan [extracellular] -> H+ [cytosol] + Seryl-Arginyl-Tryptophan [cytosol]
   Genes: SLC15A1 or SLC15A2 Closed in the default model.

3077. Transport of SerCysArg, Extracellular
   H+ [extracellular] + Seryl-Cysteinyl-Arginine [extracellular] -> H+ [cytosol] + Seryl-Cysteinyl-Arginine [cytosol]
   Genes: SLC15A1 or SLC15A2 Closed in the default model.

3078. Transport of SerGlyGlu, Extracellular
   H+ [extracellular] + Seryl-Glycyl-Glutamate [extracellular] -> H+ [cytosol] + Seryl-Glycyl-Glutamate [cytosol]
   Genes: SLC15A1 or SLC15A2 Closed in the default model.

3079. Transport of SerLysHis, Extracellular
   H+ [extracellular] + Seryl-Lysyl-Histidine [extracellular] -> H+ [cytosol] + Seryl-Lysyl-Histidine [cytosol]
   Genes: SLC15A1 or SLC15A2 Closed in the default model.

3080. Transport of SerPheLys, Extracellular
   H+ [extracellular] + Seryl-Phenylalanyl-Lysine [extracellular] -> H+ [cytosol] + Seryl-Phenylalanyl-Lysine [cytosol]
   Genes: SLC15A1 or SLC15A2 Closed in the default model.

3081. Transport of SerTrpHis, Extracellular
   H+ [extracellular] + Seryl-Tryptophanyl-Histidine [extracellular] -> H+ [cytosol] + Seryl-Tryptophanyl-Histidine [cytosol]
   Genes: SLC15A1 or SLC15A2 Closed in the default model.

3082. Transport of ThrArgtyr, Extracellular
   H+ [extracellular] + Threonyl-Arginyl-Tyrosine [extracellular] -> H+ [cytosol] + Threonyl-Arginyl-Tyrosine [cytosol]
   Genes: SLC15A1 or SLC15A2 Closed in the default model.

3083. Transport of ThrAsntyr, Extracellular
   H+ [extracellular] + Threonyl-Asparaginyl-Tyrosine [extracellular] -> H+ [cytosol] + Threonyl-Asparaginyl-Tyrosine [cytosol]
   Genes: SLC15A1 or SLC15A2 Closed in the default model.

3084. Transport of ThrGlnGlu, Extracellular
   H+ [extracellular] + Threonyl-Glutaminyl-Glutamate [extracellular] -> H+ [cytosol] + Threonyl-Glutaminyl-Glutamate [cytosol]
   Genes: SLC15A1 or SLC15A2 Closed in the default model.

3085. Transport of ThrGlntyr, Extracellular
   H+ [extracellular] + Threonyl-Glutaminyl-Tyrosine [extracellular] -> H+ [cytosol] + Threonyl-Glutaminyl-Tyrosine [cytosol]
   Genes: SLC15A1 or SLC15A2 Closed in the default model.

3086. Transport of ThrHisHis, Extracellular
   H+ [extracellular] + Threonyl-Histidinyl-Histidine [extracellular] -> H+ [cytosol] + Threonyl-Histidinyl-Histidine [cytosol]
   Genes: SLC15A1 or SLC15A2 Closed in the default model.

3087. Transport of ThrIleArg, Extracellular
   H+ [extracellular] + Threonyl-Isoleucyl-Arginine [extracellular] -> H+ [cytosol] + Threonyl-Isoleucyl-Arginine [cytosol]
   Genes: SLC15A1 or SLC15A2 Closed in the default model.

3088. Transport of ThrMetArg, Extracellular
   H+ [extracellular] + Threonyl-Methionyl-Arginine [extracellular] -> H+ [cytosol] + Threonyl-Methionyl-Arginine [cytosol]
   Genes: SLC15A1 or SLC15A2 Closed in the default model.

3089. Transport of ThrPheArg, Extracellular
   H+ [extracellular] + Threonyl-Phenylalanyl-Arginine [extracellular] -> H+ [cytosol] + Threonyl-Phenylalanyl-Arginine [cytosol]
   Genes: SLC15A1 or SLC15A2 Closed in the default model.

3090. Transport of ThrSerArg, Extracellular
   H+ [extracellular] + Threonyl-Seryl-Arginine [extracellular] -> H+ [cytosol] + Threonyl-Seryl-Arginine [cytosol]
   Genes: SLC15A1 or SLC15A2 Closed in the default model.

3091. Transport of ThrThrArg, Extracellular
   H+ [extracellular] + Threonyl-Threonyl-Arginine [extracellular] -> H+ [cytosol] + Threonyl-Threonyl-Arginine [cytosol]
   Genes: SLC15A1 or SLC15A2 Closed in the default model.

3092. Transport of ThrtyrMet, Extracellular
   H+ [extracellular] + Threonyl-Tyrosyl-Methionine [extracellular] -> H+ [cytosol] + Threonyl-Tyrosyl-Methionine [cytosol]
   Genes: SLC15A1 or SLC15A2 Closed in the default model.

3093. Transport of TrpAlaPro, Extracellular
   H+ [extracellular] + Tryptophanyl-Alanyl-Proline [extracellular] -> H+ [cytosol] + Tryptophanyl-Alanyl-Proline [cytosol]
   Genes: SLC15A1 or SLC15A2 Closed in the default model.

3094. Transport of TrpArgAla, Extracellular
   H+ [extracellular] + Tryptophanyl-Arginyl-Alanine [extracellular] -> H+ [cytosol] + Tryptophanyl-Arginyl-Alanine [cytosol]
   Genes: SLC15A1 or SLC15A2 Closed in the default model.

3095. Transport of TrpAspAsp, Extracellular
   H+ [extracellular] + Tryptophanyl-Aspartyl-Aspartate [extracellular] -> H+ [cytosol] + Tryptophanyl-Aspartyl-Aspartate [cytosol]
   Genes: SLC15A1 or SLC15A2 Closed in the default model.

3096. Transport of TrpGlnGln, Extracellular
   H+ [extracellular] + Tryptophanyl-Glutaminyl-Glutamine [extracellular] -> H+ [cytosol] + Tryptophanyl-Glutaminyl-Glutamine [cytosol]
   Genes: SLC15A1 or SLC15A2 Closed in the default model.

3097. Transport of TrpGluGly, Extracellular
   H+ [extracellular] + Tryptophanyl-Glutamyl-Glycine [extracellular] -> H+ [cytosol] + Tryptophanyl-Glutamyl-Glycine [cytosol]
   Genes: SLC15A1 or SLC15A2 Closed in the default model.

3098. Transport of TrpGluLeu, Extracellular
   H+ [extracellular] + Tryptophanyl-Glutamyl-Leucine [extracellular] -> H+ [cytosol] + Tryptophanyl-Glutamyl-Leucine [cytosol]
   Genes: SLC15A1 or SLC15A2 Closed in the default model.

3099. Transport of TrpGluPro, Extracellular
   H+ [extracellular] + Tryptophanyl-Glutamyl-Proline [extracellular] -> H+ [cytosol] + Tryptophanyl-Glutamyl-Proline [cytosol]
   Genes: SLC15A1 or SLC15A2 Closed in the default model.

3100. Transport of TrpGlutyr, Extracellular
   H+ [extracellular] + Tryptophanyl-Glutamyl-Tyrosine [extracellular] -> H+ [cytosol] + Tryptophanyl-Glutamyl-Tyrosine [cytosol]
   Genes: SLC15A1 or SLC15A2 Closed in the default model.

3101. Transport of TrpGlyLeu, Extracellular
   H+ [extracellular] + Tryptophanyl-Glycyl-Leucine [extracellular] -> H+ [cytosol] + Tryptophanyl-Glycyl-Leucine [cytosol]
   Genes: SLC15A1 or SLC15A2 Closed in the default model.

3102. Transport of TrpGlyPhe, Extracellular
   H+ [extracellular] + Tryptophanyl-Glycyl-Phenylalanine [extracellular] -> H+ [cytosol] + Tryptophanyl-Glycyl-Phenylalanine [cytosol]
   Genes: SLC15A1 or SLC15A2 Closed in the default model.

3103. Transport of TrpGlyVal, Extracellular
   H+ [extracellular] + Tryptophanyl-Glycyl-Valine [extracellular] -> H+ [cytosol] + Tryptophanyl-Glycyl-Valine [cytosol]
   Genes: SLC15A1 or SLC15A2 Closed in the default model.

3104. Transport of TrpHisMet, Extracellular
   H+ [extracellular] + Tryptophanyl-Histidyl-Methionine [extracellular] -> H+ [cytosol] + Tryptophanyl-Histidyl-Methionine [cytosol]
   Genes: SLC15A1 or SLC15A2 Closed in the default model.

3105. Transport of TrpIleLys, Extracellular
   H+ [extracellular] + Tryptophanyl-Isoleucyl-Lysine [extracellular] -> H+ [cytosol] + Tryptophanyl-Isoleucyl-Lysine [cytosol]
   Genes: SLC15A1 or SLC15A2 Closed in the default model.

3106. Transport of TrpIleTrp, Extracellular
   H+ [extracellular] + Tryptophanyl-Isoleucyl-Tryptophan [extracellular] -> H+ [cytosol] + Tryptophanyl-Isoleucyl-Tryptophan [cytosol]
   Genes: SLC15A1 or SLC15A2 Closed in the default model.

3107. Transport of TrpLeuVal, Extracellular
   H+ [extracellular] + Tryptophanyl-Leucyl-Valine [extracellular] -> H+ [cytosol] + Tryptophanyl-Leucyl-Valine [cytosol]
   Genes: SLC15A1 or SLC15A2 Closed in the default model.

3108. Transport of TrpLys, Extracellular
   H+ [extracellular] + Tryptophanyl-Lysine [extracellular] -> H+ [cytosol] + Tryptophanyl-Lysine [cytosol]
   Genes: SLC15A1 or SLC15A2 Closed in the default model.

3109. Transport of TrpMetArg, Extracellular
   H+ [extracellular] + Tryptophanyl-Methionyl-Arginine [extracellular] -> H+ [cytosol] + Tryptophanyl-Methionyl-Arginine [cytosol]
   Genes: SLC15A1 or SLC15A2 Closed in the default model.

3110. Transport of TrpMetVal, Extracellular
   H+ [extracellular] + Tryptophanyl-Methionyl-Valine [extracellular] -> H+ [cytosol] + Tryptophanyl-Methionyl-Valine [cytosol]
   Genes: SLC15A1 or SLC15A2 Closed in the default model.

3111. Transport of TrpPhe, Extracellular
   H+ [extracellular] + Tryptophanyl-Phenylalanine [extracellular] -> H+ [cytosol] + Tryptophanyl-Phenylalanine [cytosol]
   Genes: SLC15A1 or SLC15A2 Closed in the default model.

3112. Transport of TrpProGly, Extracellular
   H+ [extracellular] + Tryptophanyl-Prolyl-Glycine [extracellular] -> H+ [cytosol] + Tryptophanyl-Prolyl-Glycine [cytosol]
   Genes: SLC15A1 or SLC15A2 Closed in the default model.

3113. Transport of TrpProLeu, Extracellular
   H+ [extracellular] + Tryptophanyl-Prolyl-Leucine [extracellular] -> H+ [cytosol] + Tryptophanyl-Prolyl-Leucine [cytosol]
   Genes: SLC15A1 or SLC15A2 Closed in the default model.

3114. Transport of TrpProVal, Extracellular
   H+ [extracellular] + Tryptophanyl-Prolyl-Valine [extracellular] -> H+ [cytosol] + Tryptophanyl-Prolyl-Valine [cytosol]
   Genes: SLC15A1 or SLC15A2 Closed in the default model.

3115. Transport of TrpSertyr, Extracellular
   H+ [extracellular] + Tryptophanyl-Seryl-Tyrosine [extracellular] -> H+ [cytosol] + Tryptophanyl-Seryl-Tyrosine [cytosol]
   Genes: SLC15A1 or SLC15A2 Closed in the default model.

3116. Transport of TrpThrGlu, Extracellular
   H+ [extracellular] + Tryptophanyl-Threonyl-Glutamate [extracellular] -> H+ [cytosol] + Tryptophanyl-Threonyl-Glutamate [cytosol]
   Genes: SLC15A1 or SLC15A2 Closed in the default model.

3117. Transport of TrpThrIle, Extracellular
   H+ [extracellular] + Tryptophanyl-Threonyl-Isoleucine [extracellular] -> H+ [cytosol] + Tryptophanyl-Threonyl-Isoleucine [cytosol]
   Genes: SLC15A1 or SLC15A2 Closed in the default model.

3118. Transport of TrpThrtyr, Extracellular
   H+ [extracellular] + Tryptophanyl-Threonyl-Tyrosine [extracellular] -> H+ [cytosol] + Tryptophanyl-Threonyl-Tyrosine [cytosol]
   Genes: SLC15A1 or SLC15A2 Closed in the default model.

3119. Transport of TrptyrGln, Extracellular
   H+ [extracellular] + Tryptophanyl-Tyrosyl-Glutamine [extracellular] -> H+ [cytosol] + Tryptophanyl-Tyrosyl-Glutamine [cytosol]
   Genes: SLC15A1 or SLC15A2 Closed in the default model.

3120. Transport of Trptyrtyr, Extracellular
   H+ [extracellular] + Tryptophanyl-Tyrosyl-Tyrosine [extracellular] -> H+ [cytosol] + Tryptophanyl-Tyrosyl-Tyrosine [cytosol]
   Genes: SLC15A1 or SLC15A2 Closed in the default model.

3121. Transport of TrpValAsp, Extracellular
   H+ [extracellular] + Tryptophanyl-Valyl-Aspartate [extracellular] -> H+ [cytosol] + Tryptophanyl-Valyl-Aspartate [cytosol]
   Genes: SLC15A1 or SLC15A2 Closed in the default model.

3122. Transport of TyrAla, Extracellular
   H+ [extracellular] + Tyrosyl-Alanine [extracellular] -> H+ [cytosol] + Tyrosyl-Alanine [cytosol]
   Genes: SLC15A1 or SLC15A2 Closed in the default model.

3123. Transport of TyrAlaPhe, Extracellular
   H+ [extracellular] + Tyrosyl-Alaninyl-Phenylalanine [extracellular] -> H+ [cytosol] + Tyrosyl-Alaninyl-Phenylalanine [cytosol]
   Genes: SLC15A1 or SLC15A2 Closed in the default model.

3124. Transport of TyrArgGlu, Extracellular
   H+ [extracellular] + Tyrosyl-Arginyl-Glutamate [extracellular] -> H+ [cytosol] + Tyrosyl-Arginyl-Glutamate [cytosol]
   Genes: SLC15A1 or SLC15A2 Closed in the default model.

3125. Transport of TyrArgSer, Extracellular
   H+ [extracellular] + Tyrosyl-Arginyl-Serine [extracellular] -> H+ [cytosol] + Tyrosyl-Arginyl-Serine [cytosol]
   Genes: SLC15A1 or SLC15A2 Closed in the default model.

3126. Transport of TyrAspArg, Extracellular
   H+ [extracellular] + Tyrosyl-Aspartyl-Arginine [extracellular] -> H+ [cytosol] + Tyrosyl-Aspartyl-Arginine [cytosol]
   Genes: SLC15A1 or SLC15A2 Closed in the default model.

3127. Transport of TyrCysGly, Extracellular
   H+ [extracellular] + Tyrosyl-Cysteinyl-Glycine [extracellular] -> H+ [cytosol] + Tyrosyl-Cysteinyl-Glycine [cytosol]
   Genes: SLC15A1 or SLC15A2 Closed in the default model.

3128. Transport of TyrCysThr, Extracellular
   H+ [extracellular] + Tyrosyl-Cysteinyl-Threonine [extracellular] -> H+ [cytosol] + Tyrosyl-Cysteinyl-Threonine [cytosol]
   Genes: SLC15A1 or SLC15A2 Closed in the default model.

3129. Transport of TyrGlu, Extracellular
   H+ [extracellular] + Tyrosyl-Glutamate [extracellular] -> H+ [cytosol] + Tyrosyl-Glutamate [cytosol]
   Genes: SLC15A1 or SLC15A2 Closed in the default model.

3130. Transport of TyrLeuArg, Extracellular
   H+ [extracellular] + Tyrosyl-Leucyl-Arginine [extracellular] -> H+ [cytosol] + Tyrosyl-Leucyl-Arginine [cytosol]
   Genes: SLC15A1 or SLC15A2 Closed in the default model.

3131. Transport of TyrPhetyr, Extracellular
   H+ [extracellular] + Tyrosyl-Phenylalanyl-Tyrosine [extracellular] -> H+ [cytosol] + Tyrosyl-Phenylalanyl-Tyrosine [cytosol]
   Genes: SLC15A1 or SLC15A2 Closed in the default model.

3132. Transport of TyrThr, Extracellular
   H+ [extracellular] + Tyrosyl-Threonine [extracellular] -> H+ [cytosol] + Tyrosyl-Threonine [cytosol]
   Genes: SLC15A1 or SLC15A2 Closed in the default model.

3133. Transport of TyrTrpPhe, Extracellular
   H+ [extracellular] + Tyrosyl-Tryptophanyl-Phenylalanine [extracellular] -> H+ [cytosol] + Tyrosyl-Tryptophanyl-Phenylalanine [cytosol]
   Genes: SLC15A1 or SLC15A2 Closed in the default model.

3134. Transport of Tyrtyr, Extracellular
   H+ [extracellular] + Tyrosyl-Tyrosine [extracellular] -> H+ [cytosol] + Tyrosyl-Tyrosine [cytosol]
   Genes: SLC15A1 or SLC15A2 Closed in the default model.

3135. Transport of TyrValMet, Extracellular
   H+ [extracellular] + Tyrosyl-Valyl-Methionine [extracellular] -> H+ [cytosol] + Tyrosyl-Valyl-Methionine [cytosol]
   Genes: SLC15A1 or SLC15A2 Closed in the default model.

3136. Transport of ValArgGly, Extracellular
   H+ [extracellular] + Valyl-Arginyl-Glycine [extracellular] -> H+ [cytosol] + Valyl-Arginyl-Glycine [cytosol]
   Genes: SLC15A1 or SLC15A2 Closed in the default model.

3137. Transport of ValHisAsn, Extracellular
   H+ [extracellular] + Valyl-Histidyl-Asparagine [extracellular] -> H+ [cytosol] + Valyl-Histidyl-Asparagine [cytosol]
   Genes: SLC15A1 or SLC15A2 Closed in the default model.

3138. Transport of ValLeuPhe, Extracellular
   H+ [extracellular] + Valyl-Leucyl-Phenylalanine [extracellular] -> H+ [cytosol] + Valyl-Leucyl-Phenylalanine [cytosol]
   Genes: SLC15A1 or SLC15A2 Closed in the default model.

3139. Transport of ValLystyr, Extracellular
   H+ [extracellular] + Valyl-Lysyl-Tyrosine [extracellular] -> H+ [cytosol] + Valyl-Lysyl-Tyrosine [cytosol]
   Genes: SLC15A1 or SLC15A2 Closed in the default model.

3140. Transport of ValPheArg, Extracellular
   H+ [extracellular] + Valyl-Phenylalanyl-Arginine [extracellular] -> H+ [cytosol] + Valyl-Phenylalanyl-Arginine [cytosol]
   Genes: SLC15A1 or SLC15A2 Closed in the default model.

3141. Transport of ValProTrp, Extracellular
   H+ [extracellular] + Valyl-Prolyl-Tryptophan [extracellular] -> H+ [cytosol] + Valyl-Prolyl-Tryptophan [cytosol]
   Genes: SLC15A1 or SLC15A2 Closed in the default model.

3142. Transport of ValSerArg, Extracellular
   H+ [extracellular] + Valyl-Seryl-Arginine [extracellular] -> H+ [cytosol] + Valyl-Seryl-Arginine [cytosol]
   Genes: SLC15A1 or SLC15A2 Closed in the default model.

3143. Transport of ValTrpPhe, Extracellular
   H+ [extracellular] + Valyl-Tryptophanyl-Phenylalanine [extracellular] -> H+ [cytosol] + Valyl-Tryptophanyl-Phenylalanine [cytosol]
   Genes: SLC15A1 or SLC15A2 Closed in the default model.

3144. Transport of ValTrpVal, Extracellular
   H+ [extracellular] + Valyl-Tryptophanyl-Valine [extracellular] -> H+ [cytosol] + Valyl-Tryptophanyl-Valine [cytosol]
   Genes: SLC15A1 or SLC15A2 Closed in the default model.

3145. Transport of ValVal, Extracellular
   H+ [extracellular] + Valyl-Valine [extracellular] -> H+ [cytosol] + Valyl-Valine [cytosol]
   Genes: SLC15A1 or SLC15A2 Closed in the default model.

3146. Transport of TrpGlyAsp, Extracellular
   H+ [extracellular] + Tryptophanyl-Glycyl-Aspartate [extracellular] -> H+ [cytosol] + Tryptophanyl-Glycyl-Aspartate [cytosol]
   Genes: SLC15A1 or SLC15A2 Closed in the default model.

3147. Transport of 1-Gamma-Linolenoyl-Cholesterol, Cholesterol-Ester (18:3, Delta 6, 9, 12)
   1-Gamma-Linolenoyl-Cholesterol, Cholesterol-Ester (18:3, Delta 6, 9, 12) [extracellular] -> 1-Gamma-Linolenoyl-Cholesterol, Cholesterol-Ester (18:3, Delta 6, 9, 12) [cytosol] Closed in the default model.

3148. Intracellular Transport of 1-Gamma-Linolenoyl-Cholesterol, Cholesterol-Ester (18:3, Delta 6, 9, 12)
   1-Gamma-Linolenoyl-Cholesterol, Cholesterol-Ester (18:3, Delta 6, 9, 12) [cytosol] -> 1-Gamma-Linolenoyl-Cholesterol, Cholesterol-Ester (18:3, Delta 6, 9, 12) [lysosome] Closed in the default model.

3149. Transport of 1-Gamma-Linolenoyl-Cholesterol, Cholesterol-Ester (18:2, Delta 9, 12)
   1-Linoleoyl-Cholesterol, Cholesterol-Ester (18:2, Delta 9, 12) [extracellular] -> 1-Linoleoyl-Cholesterol, Cholesterol-Ester (18:2, Delta 9, 12) [cytosol] Closed in the default model.

3150. Intracellular Transport of 1-Linoleoyl-Cholesterol, Cholesterol-Ester (18:2, Delta 9, 12)
   1-Linoleoyl-Cholesterol, Cholesterol-Ester (18:2, Delta 9, 12) [cytosol] -> 1-Linoleoyl-Cholesterol, Cholesterol-Ester (18:2, Delta 9, 12) [lysosome] Closed in the default model.

3151. Transport of 1-Vaccenoyl-Cholesterol, Cholesterol-Ester (18:1, Delta 11)
   1-Vaccenoyl-Cholesterol, Cholesterol-Ester (18:1, Delta 11) [extracellular] -> 1-Vaccenoyl-Cholesterol, Cholesterol-Ester (18:1, Delta 11) [cytosol] Closed in the default model.

3152. Intracellular Transport of 1-Vaccenoyl-Cholesterol, Cholesterol-Ester (18:1, Delta 11)
   1-Vaccenoyl-Cholesterol, Cholesterol-Ester (18:1, Delta 11) [cytosol] -> 1-Vaccenoyl-Cholesterol, Cholesterol-Ester (18:1, Delta 11) [lysosome] Closed in the default model.

3153. Transport of 1-Timnodnoyl-Cholesterol, Cholesterol-Ester (20:5, Delta 5, 8, 11, 14, 17)
   1-Timnodnoyl-Cholesterol, Cholesterol-Ester (20:5, Delta 5,8,11,14,17) [extracellular] -> 1-Timnodnoyl-Cholesterol, Cholesterol-Ester (20:5, Delta 5,8,11,14,17) [cytosol] Closed in the default model.

3154. Intracellular Transport of 1-Timnodnoyl-Cholesterol, Cholesterol-Ester (20:5, Delta 5, 8, 11, 14, 17)
   1-Timnodnoyl-Cholesterol, Cholesterol-Ester (20:5, Delta 5,8,11,14,17) [cytosol] -> 1-Timnodnoyl-Cholesterol, Cholesterol-Ester (20:5, Delta 5,8,11,14,17) [lysosome] Closed in the default model.

3155. Transport of Cholesteryl Arachidonate, Cholesterol-Ester (20:4, Delta 5, 8, 11, 14)
   Cholesteryl Arachidonate, Cholesterol-Ester (20:4, Delta 5,8,11,14) [extracellular] -> Cholesteryl Arachidonate, Cholesterol-Ester (20:4, Delta 5,8,11,14) [cytosol] Closed in the default model.

3156. Intracellular Transport of Cholesteryl Arachidonate, Cholesterol-Ester (20:4, Delta 5, 8, 11, 14)
   Cholesteryl Arachidonate, Cholesterol-Ester (20:4, Delta 5,8,11,14) [cytosol] -> Cholesteryl Arachidonate, Cholesterol-Ester (20:4, Delta 5,8,11,14) [lysosome] Closed in the default model.

3157. Transport of Cholesteryl Docosahexanoate, Cholesterol-Ester (22:6, Delta 4, 7, 10, 13, 16, 19)
   Cholesteryl Docosahexanoate, Cholesterol-Ester (22:6, Delta 4,7,10,13,16,19) [extracellular] -> Cholesteryl Docosahexanoate, Cholesterol-Ester (22:6, Delta 4,7,10,13,16,19) [cytosol] Closed in the default model.

3158. Intracellular Transport of Cholesteryl Docosahexanoate, Cholesterol-Ester (22:6, Delta 4, 7, 10, 13, 16, 19)
   Cholesteryl Docosahexanoate, Cholesterol-Ester (22:6, Delta 4,7,10,13,16,19) [cytosol] -> Cholesteryl Docosahexanoate, Cholesterol-Ester (22:6, Delta 4,7,10,13,16,19) [lysosome] Closed in the default model.

3159. Transport of 3-Hydroxy Butyryl Carnitine
   3-Hydroxy Butyryl Carnitine [extracellular] <-> 3-Hydroxy Butyryl Carnitine [cytosol]

3160. Transport of 3-Hydroxydodecanoylcarnitine
   3-Hydroxydodecanoylcarnitine [extracellular] <-> 3-Hydroxydodecanoylcarnitine [cytosol]

3161. Transport of 3-Hydroxydecanoylcarnitine
   3-Hydroxydecanoylcarnitine [extracellular] <-> 3-Hydroxydecanoylcarnitine [cytosol]

3162. Transport of 3-Hydroxyhexadecenoylcarnitine
   3-Hydroxyhexadecenoylcarnitine [extracellular] <-> 3-Hydroxyhexadecenoylcarnitine [cytosol]

3163. Transport of 3-Hydroxyhexadecanoylcarnitine
   3-Hydroxyhexadecanoylcarnitine [extracellular] <-> 3-Hydroxyhexadecanoylcarnitine [cytosol]

3164. Transport of 3-Hydroxy-Isovaleryl Carnitine
   3-Hydroxy-Isovaleryl Carnitine [extracellular] <-> 3-Hydroxy-Isovaleryl Carnitine [cytosol]

3165. Transport of 3-Hydroxyoctadecadienoylcarnitine
   3-Hydroxyoctadecadienoylcarnitine [extracellular] <-> 3-Hydroxyoctadecadienoylcarnitine [cytosol]

3166. Transport of 3-Hydroxyoctadecanoyl Carnitine
   3-Hydroxyoctadecanoyl Carnitine [extracellular] <-> 3-Hydroxyoctadecanoyl Carnitine [cytosol]

3167. Transport of 3-Hydroxy-Octadecenoyl Carnitine
   3-Hydroxy-Octadecenoyl Carnitine [extracellular] -> 3-Hydroxy-Octadecenoyl Carnitine [cytosol] Closed in the default model.

3168. Transport of 3-Hydroxy-Tetradecanoyl Carnitine
   3-Hydroxy-Tetradecanoyl Carnitine [extracellular] <-> 3-Hydroxy-Tetradecanoyl Carnitine [cytosol]

3169. Transport of 3-Hydroxy Tetradecenoyl-7-Carnitine
   3-Hydroxy Tetradecenoyl-7-Carnitine [extracellular] <-> 3-Hydroxy Tetradecenoyl-7-Carnitine [cytosol]

3170. Transport of 3-Hydroxy Trans7, 10-Hexadecadienoyl Carnitine
   3-Hydroxy Trans7,10-Hexadecadienoyl Carnitine [extracellular] <-> 3-Hydroxy Trans7,10-Hexadecadienoyl Carnitine [cytosol]

3171. Transport of 3-Hydroxy Trans5, 8Tetradecadienoyl Carnitine
   3-Hydroxy Trans5,8Tetradecadienoyl Carnitine [extracellular] <-> 3-Hydroxy Trans5,8Tetradecadienoyl Carnitine [cytosol]

3172. Transport of Decenoyl Carnitine
   Decenoyl Carnitine [extracellular] -> Decenoyl Carnitine [cytosol] Closed in the default model.

3173. Transport of Decanoyl Carnitine
   Decanoyl Carnitine [extracellular] <-> Decanoyl Carnitine [cytosol]

3174. Transport of Sebacoyl Carnitine
   Sebacoyl Carnitine [extracellular] <-> Sebacoyl Carnitine [cytosol]

3175. Transport of Dodecanedioyl Carnitine
   Dodecanedioyl Carnitine [extracellular] <-> Dodecanedioyl Carnitine [cytosol]

3176. Transport of Hexadecanedioic Acid Mono-L-Carnitine Ester
   Hexadecanedioic Acid Mono-L-Carnitine Ester [extracellular] <-> Hexadecanedioic Acid Mono-L-Carnitine Ester [cytosol]

3177. Transport of Malonyl Carnitine
   Malonyl Carnitine [extracellular] -> Malonyl Carnitine [cytosol] Closed in the default model.

3178. Transport of Butyryl Carnitine
   O-butanoylcarnitine [extracellular] -> O-butanoylcarnitine [cytosol] Closed in the default model.

3179. Transport of Succinyl Carnitine
   Succinyl Carnitine [extracellular] -> Succinyl Carnitine [cytosol] Closed in the default model.

3180. Transport of Tiglyl Carnitine
   Tiglyl Carnitine [extracellular] <-> Tiglyl Carnitine [cytosol]

3181. Transport of Glutaryl Carnitine
   Glutaryl Carnitine [extracellular] <-> Glutaryl Carnitine [cytosol]

3182. Transport of Adipoyl Carnitine
   Adipoyl Carnitine [extracellular] <-> Adipoyl Carnitine [cytosol]

3183. Transport of Octenoyl Carnitine
   Octenoyl Carnitine [extracellular] -> Octenoyl Carnitine [cytosol] Closed in the default model.

3184. Transport of Octanoyl Carnitine
   L-octanoylcarnitine [extracellular] <-> L-octanoylcarnitine [cytosol]

3185. Transport of Suberyl Carnitine
   Suberyl Carnitine [extracellular] <-> Suberyl Carnitine [cytosol]

3186. Transport of Lauroyl Carnitine
   Lauroyl Carnitine [extracellular] -> Lauroyl Carnitine [cytosol] Closed in the default model.

3187. Transport of Dodecenoyl Carnitine
   Dodecenoyl Carnitine [extracellular] -> Dodecenoyl Carnitine [cytosol] Closed in the default model.

3188. Transport of Decadienoyl Carnitine
   Decadienoyl Carnitine [extracellular] -> Decadienoyl Carnitine [cytosol] Closed in the default model.

3189. Transport of Isovaleryl Carnitine
   Isovaleryl Carnitine [extracellular] <-> Isovaleryl Carnitine [cytosol]

3190. Transport of Tetradecadienoyl Carnitine
   Tetradecadienoyl Carnitine [extracellular] -> Tetradecadienoyl Carnitine [cytosol] Closed in the default model.

3191. Transport of Tetradecenoyl Carnitine
   Tetradecenoyl Carnitine [extracellular] -> Tetradecenoyl Carnitine [cytosol] Closed in the default model.

3192. Intracellular Transport for Benzoyl-Glycine
   hippurate [mitochondria] <-> hippurate [cytosol]

3193. Transport of Hippurate (Benzoylglycine), Extracellular
   hippurate [cytosol] <-> hippurate [extracellular]

3194. Transport of Phenylacetylglycine, Mitochondrial
   phenylacetylglycine [mitochondria] -> phenylacetylglycine [cytosol] Closed in the default model.

3195. Transport of phenylacetylglycine
   phenylacetylglycine [cytosol] -> phenylacetylglycine [extracellular]
   Evidence: PMID 19072164 Closed in the default model.

3196. Transport of Hexanoate (N-C6:0), Mitochondrial
   Hexanoate (N-C6:0) [mitochondria] -> Hexanoate (N-C6:0) [cytosol] Closed in the default model.

3197. Transport of Hexanoate (N-C6:0), Extracellular
   Hexanoate (N-C6:0) [cytosol] -> Hexanoate (N-C6:0) [extracellular] Closed in the default model.